One subsystem of 2702.438 (emmamglass/bacterialvaginosis_interactions), a genome-scale metabolic model of Gardnerella vaginalis: 5 reactions and 5 genes.
The model file names no subsystems; reactions are grouped by the subsystem or pathway that their identifiers have in BiGG, VMH, KEGG or MetaCyc, so a group may be only a fragment of its pathway.
Identifiers like mtv:RVBD_0781 are KEGG genes, often of other species, which seem to stand in for this genome's matching genes.

1. 3,4-Dihydroxy-L-Phenylalanine:Oxygen 4,5-Oxidoreductase (Recyclizing), EC 1.13.11.-, 1.13.11.29
   O2 + L-Dopa → 4-(L-Alanin-3-yl)-2-hydroxy-cis,cis-muconate 6-semialdehyde + H+  (cytosol)
   Genes: mtv:RVBD_0781

2. 3,4-Dihydroxyphenylglycolaldehyde Reductase, EC 1.1.1.1
   3,4-Dihydroxymandelaldehyde + NADH + H+ ⇌ 3,4-Dihydroxyphenylethyleneglycol + NAD  (cytosol)
   Genes: gvg:HMPREF0421_21285 or gvg:HMPREF0421_20841

3. 5-Oxopent-3-ene-1,2,5-tricarboxylate carboxy-lyase, EC 4.1.1.68
   5-Carboxy-2-oxohept-3-enedioate + H+ → 2-Hydroxyhepta-2,4-dienedioate + CO2  (cytosol)
   Genes: aad:TC41_0457

4. rxn02885, EC 5.3.2.M1, 5.3.3.-
   2-Oxohept-3-enedioate ⇌ 2-Hydroxyhepta-2,4-dienedioate  (cytosol)
   Genes: aad:TC41_0457

5. 3-(4-Hydroxyphenyl)pyruvate keto-enol-isomerase, EC 5.3.2.1
   p-hydroxyphenylpyruvate → 4-Hydroxy-enol-phenylpyruvate  (cytosol)
   Genes: nop:Nos7524_1812

Genes: mtv:RVBD_0781, gvg:HMPREF0421_21285, gvg:HMPREF0421_20841, aad:TC41_0457, nop:Nos7524_1812

Subsystem: Tyrosine metabolism